Cysteine and methionine metabolism in Lactobacillus kefiranofaciens
Subsystem of Lactobacillus kefiranofaciens strain 249_LKEF (Tjmoutinho/Lactobacillus), a genome-scale metabolic model of Lactobacillus kefiranofaciens. It holds 4 reactions and 6 genes.
The model file names no subsystems; reactions are grouped by the subsystem or pathway that their identifiers have in BiGG, VMH, KEGG or MetaCyc, so a group may be only a fragment of its pathway.

1. Methylthioadenosine methylthioribohydrolase, EC 3.2.2.16, 3.2.2.9
   H2O + 5-Methylthioadenosine <-> Adenine + 5-Methylthio-D-ribose  (cytosol)
   Genes: 267818_._3_._peg_._500 and 267818_._3_._peg_._500

2. S-Adenosyl-L-homocysteine homocysteinylribohydrolase, EC 3.2.2.9
   H2O + S-Adenosyl-homocysteine <-> Adenine + S-Ribosylhomocysteine  (cytosol)
   Genes: 267818_._3_._peg_._500 and 267818_._3_._peg_._500

3. ATP:L-methionine S-adenosyltransferase, EC 2.5.1.6
   H2O + ATP + L-Methionine -> Phosphate + PPi + S-Adenosyl-L-methionine + H+  (cytosol)
   Genes: 267818_._3_._peg_._1477

4. 3-Mercaptolactate:NAD+ oxidoreductase, EC 1.1.1.27
   NAD + 3-Mercaptolactate <-> NADH + H+ + Mercaptopyruvate  (cytosol)
   Genes: 267818_._3_._peg_._1347 or 267818_._3_._peg_._1525 or 267818_._3_._peg_._1731 or 267818_._3_._peg_._947

Genes: 267818_._3_._peg_._500, 267818_._3_._peg_._1477, 267818_._3_._peg_._1347, 267818_._3_._peg_._1525, 267818_._3_._peg_._1731, 267818_._3_._peg_._947